Cardiolipin Biosynthesis CL(8:0/a-17:0/18:0/25:0) (PW371399)

Organism: Homo sapiens
Category: Metabolic

Summary
Cardiolipin (CL) is an important component of the inner mitochondrial membrane where it constitutes about 20% of the total lipid composition. It is essential for the optimal function of numerous enzymes that are involved in mitochondrial energy metabolism (Wikipedia). Cardiolipin biosynthesis occurs mainly in the mitochondria, but there also exists an alternative synthesis route for CDP-diacylglycerol that takes place in the endoplasmic reticulum. This second route may supplement this pathway. All membrane-localized enzymes are coloured dark green in the image. First, dihydroxyacetone phosphate (or glycerone phosphate) from glycolysis is used by the cytosolic enzyme glycerol-3-phosphate dehydrogenase [NAD(+)] to synthesize sn-glycerol 3-phosphate. Second, the mitochondrial outer membrane enzyme glycerol-3-phosphate acyltransferase esterifies an acyl-group to the sn-1 position of sn-glycerol 3-phosphate to form 1-acyl-sn-glycerol 3-phosphate (lysophosphatidic acid or LPA). Third, the enzyme 1-acyl-sn-glycerol-3-phosphate acyltransferase converts LPA into phosphatidic acid (PA or 1,2-diacyl-sn-glycerol 3-phosphate) by esterifying an acyl-group to the sn-2 position of the glycerol backbone. PA is then transferred to the inner mitochondrial membrane to continue cardiolipin synthesis. Fourth, magnesium-dependent phosphatidate cytidylyltransferase catalyzes the conversion of PA into CDP-diacylglycerol. Fifth, CDP-diacylglycerol--glycerol-3-phosphate 3-phosphatidyltransferase synthesizes phosphatidylglycerophosphate (PGP). Sixth, phosphatidylglycerophosphatase and protein-tyrosine phosphatase dephosphorylates PGP to form phosphatidylglycerol (PG). Last, cardiolipin synthase catalyzes the synthesis of cardiolipin by transferring a phosphatidyl group from a second CDP-diacylglycerol to PG. It requires a divalent metal cation cofactor.

Proteins
Glycerol-3-phosphate dehydrogenase [NAD(+)], cytoplasmic (GPD1, P21695); 1-Acyl-sn-glycerol-3-phosphate acyltransferase epsilon (AGPAT5, Q9NUQ2); Phosphatidate cytidylyltransferase 2 (CDS2, O95674); CDP-diacylglycerol--glycerol-3-phosphate 3-phosphatidyltransferase, mitochondrial (PGS1, Q32NB8); Phosphatidylglycerophosphatase and protein-tyrosine phosphatase 1 (PTPMT1, Q8WUK0); Cardiolipin synthase (CRLS1, Q9UJA2); Glycerol-3-phosphate acyltransferase

Genes in the diagram
GPAM

Metabolites
Anteisoheptadecanoyl-CoA; CDP-DG(18:0/25:0); Coenzyme A; Cytidine monophosphate; Cytidine triphosphate; Dihydroxyacetone phosphate; Glycerol 3-phosphate; Hydrogen Ion; LysoPA(8:0/0:0); NAD; NADH; Octanoyl-CoA; PA(8:0/a-17:0); PG(16:0/16:0); Phosphate; Pyrophosphate; Water

Reactions among these elements
1. Dihydroxyacetone phosphate + NADH => Glycerol 3-phosphate + NAD; catalysed by Glycerol-3-phosphate dehydrogenase [NAD(+)], cytoplasmic (GPD1)
2. Octanoyl-CoA + Glycerol 3-phosphate => Coenzyme A + LysoPA(8:0/0:0); catalysed by Glycerol-3-phosphate acyltransferase (GPAM)
3. LysoPA(8:0/0:0) + Anteisoheptadecanoyl-CoA => Coenzyme A + PA(8:0/a-17:0); catalysed by 1-Acyl-sn-glycerol-3-phosphate acyltransferase epsilon

References
PMID 16678169, PMID 21173190, PMID 22409430, PMID 18238778, PMID 16460752